Carbon fixation in photosynthetic organisms in Gardnerella vaginalis
Subsystem of 2702.181 (emmamglass/Gardnerella_Pangenome), a genome-scale metabolic model of Gardnerella vaginalis. It holds 3 reactions and 4 genes.
The model file names no subsystems; reactions are grouped by the subsystem or pathway that their identifiers have in BiGG, VMH, KEGG or MetaCyc, so a group may be only a fragment of its pathway.
Gene identifiers with a prefix, such as gvg:HMPREF0421_20576, appear to be sequence matches in KEGG and can belong to other species.

1. D-fructose-6-phosphate D-erythrose-4-phosphate-lyase (adding phosphate, acetyl-phosphate-forming) (rxn15060_c), EC 4.1.2.22
   6-O-phosphonato-beta-D-fructofuranose + Phosphate -> Acetylphosphate + D-Erythrose4-phosphate + H2O  (cytosol)
   Genes: gvg:HMPREF0421_20576

2. Transketolase, Putative (rxn31366_c), EC 2.2.1.1
   D-fructose-6-phosphate + Glyceraldehyde3-phosphate <-> D-Xylulose5-phosphate + D-Erythrose4-phosphate  (cytosol)
   Genes: apv:Apar_0129 or gva:HMPREF0424_0902

3. Sedoheptulose 1,7-Bisphosphate D-Glyceraldehyde-3-Phosphate-Lyase (rxn31868_c), EC 4.1.2.-, 4.1.2.13
   Glycerone-phosphate + D-Erythrose4-phosphate <-> Sedoheptulose 1,7-bisphosphate  (cytosol)
   Genes: gva:HMPREF0424_0114

Genes: gvg:HMPREF0421_20576, apv:Apar_0129, gva:HMPREF0424_0902, gva:HMPREF0424_0114